Methane metabolism in an organism or community that the file does not name
Subsystem of bin2.mdl (vicru93/Community-scale-metabolic-modelling-in-AD), a genome-scale metabolic model of an organism or community that the file does not name. It holds 3 reactions and 4 genes.
The model file names no subsystems; reactions are grouped by the subsystem or pathway that their identifiers have in BiGG, VMH, KEGG or MetaCyc, so a group may be only a fragment of its pathway.

reaction | equation | compartment | EC | gene rule | PMID
S-(hydroxymethyl)glutathione synthase | GSH + Formaldehyde ⇌ S-(Hydroxymethyl)glutathione | cytosol | 4.4.1.22 | - | -
ATP:D-fructose-6-phosphate 1-phosphotransferase | ATP + D-fructose-6-phosphate → ADP + H+ + D-fructose-1,6-bisphosphate | cytosol | 2.7.1.11 | bin2_IDBA_re-assembly_contigs.fa_assembly.RAST.CDS.1343 and bin2_IDBA_re-assembly_contigs.fa_assembly.RAST.CDS.1343_mRNA | -
D-Fructose-1,6-bisphosphate 1-phosphohydrolase | H2O + D-fructose-1,6-bisphosphate → Phosphate + D-fructose-6-phosphate | cytosol | 3.1.3.11 | bin2_IDBA_re-assembly_contigs.fa_assembly.RAST.CDS.1437_mRNA and bin2_IDBA_re-assembly_contigs.fa_assembly.RAST.CDS.1437 | -